One subsystem of Lactobacillus reuteri CF48-3A (opencobra/cobratoolbox), a genome-scale metabolic model of Limosilactobacillus reuteri CF48-3A: 42 reactions and 22 genes.

1. D-alanine-polyphosphoribitol ligase
   45 D-alanine + 45 ATP + Prenol-45n teichoic acid -> 45 AMP + 45 H2O + 45 Diphosphate + Prenol-45n teichoic acid-alanine substituted  (cytosol)
   Genes: 525341.3.peg.1047 and 525341.3.peg.1048 and 525341.3.peg.1049 and 525341.3.peg.1050

2. glucosamine-1-phosphate N-acetyltransferase, EC 2.3.1.157, 2.3.1.4
   Acetyl-CoA + D-Glucosamine 1-phosphate -> N-Acetyl-D-glucosamine 1-phosphate + CoA + H+  (cytosol)
   Genes: 525341.3.peg.1075

3. glutamine synthetase (uaaAgld), EC 6.3.1.2
   ATP + Ammonium + Undecaprenyl-diphospho-N-acetylmuramoyl-(N-acetylglucosamine)-L-alanyl-D-glutamyl-L-lysyl-D-alanyl-D-alanine -> ADP + H+ + phosphate + Undecaprenyl-diphospho-N-acetylmuramoyl-(N-acetylglucosamine)-L-alanyl-D-glutaminyl-L-lysyl-D-alanyl-D-alanine  (cytosol)
   Genes: 525341.3.peg.1836

4. Hexadecanoyl(palmitoyl)-glycerol-3-phosphate O-acyltransferase
   Glycerol 3-phosphate + fa6coa,Iso-C16:0 CoA Isohexadecanoyl-CoA <-> 1-hexadecanoyl-sn-glycerol 3-phosphate + CoA  (cytosol)
   Genes: 525341.3.peg.1659 and 525341.3.peg.823

5. phosphoglucosamine mutase, EC 5.4.2.10
   D-Glucosamine 1-phosphate <-> D-Glucosamine 6-phosphate  (cytosol)
   Genes: 525341.3.peg.482 or 525341.3.peg.517

6. Polyglycerol-phosphate alpha-glucosyltransferase
   Prenol-45n teichoic acid + 45 UDPglucose <-> 45 H+ + Prenol-45n teichoic acid-glucose substituted + 45 UDP  (cytosol)
   Genes: 525341.3.peg.283 and 525341.3.peg.284

7. Stearoyl-glycerol-3-phosphate O-acyltransferase
   Glycerol 3-phosphate + Stearoyl-CoA (n-C18:0CoA) -> 1-octadecanoyl-sn-glycerol 3-phosphate + CoA  (cytosol)
   Genes: 525341.3.peg.1659 and 525341.3.peg.823

8. Tetradecanoyl-CoA(myristoyl)-glycerol-3-phosphate O-acyltransferase
   Glycerol 3-phosphate + Tetradecanoyl-CoA (n-C14:0CoA) <-> 1-tetradecanoyl-sn-glycerol 3-phosphate + CoA  (cytosol)
   Genes: 525341.3.peg.1659 and 525341.3.peg.823

9. DTDP-4-Dehydrorhamnose 3, 5-Epimerase, EC 5.1.3.13
   dTDP-4-dehydro-6-deoxy-alpha-D-glucose(2-) -> dTDP-4-dehydro-6-deoxy-L-mannose(2-)  (cytosol)
   Genes: 525341.3.peg.615

10. Myristoyl-lipoteichoic acid synthesis n=24 linked glucose substituted
   Myristoyllipoteichoic acid (n=24), linked, unsubstituted + 24 UDPglucose <-> 24 H+ + Myristoyllipoteichoic acid (n=24), linked, glucose substituted + 24 UDP  (cytosol)
   Genes: 525341.3.peg.283 and 525341.3.peg.284

11. Palmitoyl-lipoteichoic acid synthesis n=24 linked glucose substituted
   Palmitoyllipoteichoic acid (n=24), linked, unsubstituted + 24 UDPglucose <-> 24 H+ + Palmitoyllipoteichoic acid (n=24), linked, glucose substituted + 24 UDP  (cytosol)
   Genes: 525341.3.peg.283 and 525341.3.peg.284

12. Stearoyl-lipoteichoic acsd synthesis n=24 linked glucose substituted
   Stearoyllipoteichoic acid (n=24), linked, unsubstituted + 24 UDPglucose <-> 24 H+ + Stearoyllipoteichoic acid (n=24), linked, glucose substituted + 24 UDP  (cytosol)
   Genes: 525341.3.peg.283 and 525341.3.peg.284

13. Anteisopentadecanoyl-lipoteichoic acid synthesis n=24 linked glucose substituted
   Anteisopentadecanoyllipoteichoic acid (n=24), linked, unsubstituted + 24 UDPglucose <-> Anteisopentadecanoyllipoteichoic acid (n=24), linked, glucose substituted + 24 H+ + 24 UDP  (cytosol)
   Genes: 525341.3.peg.283 and 525341.3.peg.284

14. Anteisoheptadecanoyl-lipoteichoic acid synthesis n=24 linked glucose substituted
   Anteisoheptadecanoyllipoteichoic acid (n=24), linked, unsubstituted + 24 UDPglucose <-> Anteisoheptadecanoyllipoteichoic acid (n=24), linked, glucose substituted + 24 H+ + 24 UDP  (cytosol)
   Genes: 525341.3.peg.283 and 525341.3.peg.284

15. Isotetradecanoyl-lipoteichoic acid synthesis n=24 linked glucose substituted
   Isotetradecanoyllipoteichoic acid (n=24), linked, unsubstituted + 24 UDPglucose <-> 24 H+ + Isotetradecanoyllipoteichoic acid (n=24), linked, glucose substituted + 24 UDP  (cytosol)
   Genes: 525341.3.peg.283 and 525341.3.peg.284

16. Isopentadecanoyl-lipoteichoic acid synthesis n=24 linked glucose substituted
   Isopentadecanoyllipoteichoic acid (n=24), linked, unsubstituted + 24 UDPglucose <-> 24 H+ + Isopentadecanoyllipoteichoic acid (n=24), linked, glucose substituted + 24 UDP  (cytosol)
   Genes: 525341.3.peg.283 and 525341.3.peg.284

17. Isohexadecanoyl-lipoteichoic acid synthesis n=24 linked glucose substituted
   Isohexadecanoyllipoteichoic acid (n=24), linked, unsubstituted + 24 UDPglucose <-> 24 H+ + Isohexadecanoyllipoteichoic acid (n=24), linked, glucose substituted + 24 UDP  (cytosol)
   Genes: 525341.3.peg.283 and 525341.3.peg.284

18. Isoheptadecanoyl-lipoteichoic acid synthesis n=24 linked glucose substituted
   Isoheptadecanoyllipoteichoic acid (n=24), linked, unsubstituted + 24 UDPglucose <-> 24 H+ + Isoheptadecanoyllipoteichoic acid (n=24), linked, glucose substituted + 24 UDP  (cytosol)
   Genes: 525341.3.peg.283 and 525341.3.peg.284

19. Myristoyl-lipoteichoic acid synthesis n=24 unlinked D-alanine substituted
   24 D-alanine + 24 ATP + Myristoyllipoteichoic acid (n=24), linked, unsubstituted -> 24 AMP + 24 H2O + Myristoyllipoteichoic acid (n=24), linked, D-alanine substituted + 24 Diphosphate  (cytosol)
   Genes: 525341.3.peg.1050

20. Palmitoyl-lipoteichoic acid synthesis n=24 unlinked D-alanine substituted
   24 D-alanine + 24 ATP + Palmitoyllipoteichoic acid (n=24), linked, unsubstituted -> 24 AMP + 24 H2O + Palmitoyllipoteichoic acid (n=24), linked, D-alanine substituted + 24 Diphosphate  (cytosol)
   Genes: 525341.3.peg.1050

21. Stearoyl-lipoteichoic acid synthesis n=24 unlinked D-alanine substituted
   24 D-alanine + 24 ATP + Stearoyllipoteichoic acid (n=24), linked, unsubstituted -> 24 AMP + 24 H2O + 24 Diphosphate + Stearoyllipoteichoic acid (n=24), linked, D-alanine substituted  (cytosol)
   Genes: 525341.3.peg.1050

22. Anteisopentadecanoyl-lipoteichoic acid synthesis n=24 unlinked D-alanine substituted
   Anteisopentadecanoyllipoteichoic acid (n=24), linked, unsubstituted + 24 D-alanine + 24 ATP -> Anteisopentadecanoyllipoteichoic acid (n=24), linked, D-alanine substituted + 24 AMP + 24 H2O + 24 Diphosphate  (cytosol)
   Genes: 525341.3.peg.1050

23. Anteisoheptadecanoyl-lipoteichoic acid synthesis n=24 unlinked D-alanine substituted
   Anteisoheptadecanoyllipoteichoic acid (n=24), linked, unsubstituted + 24 D-alanine + 24 ATP -> Anteisoheptadecanoyllipoteichoic acid (n=24), linked, D-alanine substituted + 24 AMP + 24 H2O + 24 Diphosphate  (cytosol)
   Genes: 525341.3.peg.1050

24. Isotetradecanoyl-lipoteichoic acid synthesis n=24 unlinked D-alanine substituted
   24 D-alanine + 24 ATP + Isotetradecanoyllipoteichoic acid (n=24), linked, unsubstituted -> 24 AMP + 24 H2O + Isotetradecanoyllipoteichoic acid (n=24), linked, D-alanine substituted + 24 Diphosphate  (cytosol)
   Genes: 525341.3.peg.1050

25. Isopentadecanoyl-lipoteichoic acid synthesis n=24 unlinked D-alanine substituted
   24 D-alanine + 24 ATP + Isopentadecanoyllipoteichoic acid (n=24), linked, unsubstituted -> 24 AMP + 24 H2O + Isopentadecanoyllipoteichoic acid (n=24), linked, D-alanine substituted + 24 Diphosphate  (cytosol)
   Genes: 525341.3.peg.1050

26. Isohexadecanoyl-lipoteichoic acid synthesis n=24 unlinked D-alanine substituted
   24 D-alanine + 24 ATP + Isohexadecanoyllipoteichoic acid (n=24), linked, unsubstituted -> 24 AMP + 24 H2O + Isohexadecanoyllipoteichoic acid (n=24), linked, D-alanine substituted + 24 Diphosphate  (cytosol)
   Genes: 525341.3.peg.1050

27. Isoheptadecanoyl-lipoteichoic acid synthesis n=24 unlinked D-alanine substituted
   24 D-alanine + 24 ATP + Isoheptadecanoyllipoteichoic acid (n=24), linked, unsubstituted -> 24 AMP + 24 H2O + Isoheptadecanoyllipoteichoic acid (n=24), linked, D-alanine substituted + 24 Diphosphate  (cytosol)
   Genes: 525341.3.peg.1050

28. UDP-N-acetylenolpyruvoylglucosamine reductase, EC 1.3.1.98
   H+ + NADPH + UDP-N-acetyl-3-O-(1-carboxyvinyl)-D-glucosamine -> NADP+ + UDP-N-acetylmuramate  (cytosol)
   Genes: 525341.3.peg.488

29. UDP-N-acetylmuramoyl-L-alanine synthetase, EC 6.3.2.8
   L-alanine + ATP + UDP-N-acetylmuramate -> ADP + H+ + phosphate + UDP-N-acetylmuramoyl-L-alanine  (cytosol)
   Genes: 525341.3.peg.799

30. UDP-N-acetylmuramoyl-L-alanyl-D-glutamate synthetase, EC 6.3.2.9
   ATP + D-Glutamate + UDP-N-acetylmuramoyl-L-alanine -> ADP + H+ + phosphate + UDP-N-acetylmuramoyl-L-alanyl-D-glutamate  (cytosol)
   Genes: 525341.3.peg.1423

31. UDP-N-acetylmuramoyl-L-alanyl-D-glutamyl-meso-2,6-diaminopimelate synthetase, EC 6.3.2.13
   meso-2,6-Diaminoheptanedioate + ATP + UDP-N-acetylmuramoyl-L-alanyl-D-glutamate -> ADP + H+ + phosphate + UDP-N-acetylmuramoyl-L-alanyl-D-gamma-glutamyl-meso-2,6-diaminopimelate  (cytosol)

32. UDP-N-acetylmuramoyl-L-alanyl-D-glutamyl-meso-2,6-diaminopimeloyl-D-alanyl-D-alanine synthetase, EC 6.3.2.10
   D-Alanyl-D-alanine + ATP + UDP-N-acetylmuramoyl-L-alanyl-D-gamma-glutamyl-meso-2,6-diaminopimelate -> ADP + H+ + phosphate + UDP-N-acetylmuramoyl-L-alanyl-D-glutamyl-meso-2,6-diaminopimeloyl-D-alanyl-D-alanine  (cytosol)
   Genes: 525341.3.peg.1053

33. phospho-N-acetylmuramoyl-pentapeptide-transferase (meso-2,6-diaminopimelate), EC 2.7.8.13
   Undecaprenyl phosphate + UDP-N-acetylmuramoyl-L-alanyl-D-glutamyl-meso-2,6-diaminopimeloyl-D-alanyl-D-alanine -> Undecaprenyl-diphospho-N-acetylmuramoyl-L-alanyl-D-glutamyl-meso-2,6-diaminopimeloyl-D-alanyl-D-alanine + UMP  (cytosol)
   Genes: 525341.3.peg.1424

34. UDP-N-acetylglucosamine-N-acetylmuramyl-(pentapeptide)pyrophosphoryl-undecaprenol N-acetylglucosamine transferase, EC 2.4.1.227
   UDP-N-acetyl-alpha-D-glucosamine(2-) + Undecaprenyl-diphospho-N-acetylmuramoyl-L-alanyl-D-glutamyl-meso-2,6-diaminopimeloyl-D-alanyl-D-alanine -> H+ + Undecaprenyl-diphospho-N-acetylmuramoyl-(N-acetylglucosamine)-L-ala-D-glu-meso-2,6-diaminopimeloyl-D-ala-D-ala + UDP  (cytosol)
   Genes: 525341.3.peg.1422

35. glutamine synthetase (uaagmda), EC 6.3.1.2
   ATP + Ammonium + Undecaprenyl-diphospho-N-acetylmuramoyl-(N-acetylglucosamine)-L-ala-D-glu-meso-2,6-diaminopimeloyl-D-ala-D-ala -> ADP + H+ + phosphate + Undecaprenyl-diphospho-N-acetylmuramoyl-(N-acetylglucosamine)-L-alanyl-D-glutaminyl-meso-2,6-diaminopimeloyl-D-alanyl-D-alanine  (cytosol)
   Genes: 525341.3.peg.1836

36. Peptidoglycan subunit synthesis
   Peptidoglycan polymer (n-1 subunits) + H+ + Undecaprenyl-diphospho-N-acetylmuramoyl-(N-acetylglucosamine)-L-ala-D-glu-meso-2,6-diaminopimeloyl-D-ala-D-ala -> Peptidoglycan polymer (n subunits) + CO2 + Undecaprenyl diphosphate  (cytosol)
   Genes: 525341.3.peg.1320 and 525341.3.peg.786

37. undecaprenyl-diphosphatase
   H2O + Undecaprenyl diphosphate -> H+ + phosphate + Undecaprenyl phosphate  (cytosol)

38. phospho-N-acetylmuramoyl-pentapeptide-transferase (gamma-glutamate), EC 2.7.8.13
   UDP-N-acetylmuramoyl-L-alanyl-gamma-D-glutamyl-L-lysyl-D-alanyl-D-alanine + Undecaprenyl phosphate -> Undecaprenyl-diphospho-N-acetylmuramoyl-L-alanyl-gamma-D-glutamyl-L-lysyl-D-alanyl-D-alanine + UMP  (cytosol)
   Genes: 525341.3.peg.1424

39. UDP-N-acetylglucosamine-N-acetylmuramyl-(pentapeptide)pyrophosphoryl-undecaprenol N-acetylglucosamine transferase, EC 2.4.1.227
   Undecaprenyl-diphospho-N-acetylmuramoyl-L-alanyl-gamma-D-glutamyl-L-lysyl-D-alanyl-D-alanine + UDP-N-acetyl-alpha-D-glucosamine(2-) -> H+ + Undecaprenyl-diphospho-N-acetylmuramoyl-(N-acetylglucosamine)-L-alanyl-gamma-D-glutamyl-L-lysyl-D-alanyl-D-alanine + UDP  (cytosol)
   Genes: 525341.3.peg.1422

40. glutamine synthetase (uaaGgla), EC 6.3.1.2, 6.3.5.-
   ATP + Ammonium + Undecaprenyl-diphospho-N-acetylmuramoyl-(N-acetylglucosamine)-L-alanyl-gamma-D-glutamyl-L-lysyl-D-alanyl-D-alanine -> ADP + H+ + phosphate + Undecaprenyl-diphospho-N-acetylmuramoyl-(N-acetylglucosamine)-L-alanyl-D-isoglutaminyl-L-lysyl-D-alanyl-D-alanine  (cytosol)
   Genes: 525341.3.peg.1836

41. Undecaprenyl diphosphate synthase, EC 2.5.1, 2.5.1.31, 2.5.1.
   Farnesyl diphosphate + 8 Isopentenyl diphosphate -> 8 Diphosphate + Undecaprenyl diphosphate  (cytosol)

42. URFGTT, EC 2.1.1.163, 2.1.1.201
   2-Octaprenyl-6-methoxy-1,4-benzoquinone + S-Adenosyl-L-methionine -> 2-Octaprenyl-3-methyl-6-methoxy-1,4-benzoquinone + S-Adenosyl-L-homocysteine + H+  (cytosol)
   Genes: 525341.3.peg.1223

Genes: 525341.3.peg.1047, 525341.3.peg.1048, 525341.3.peg.1049, 525341.3.peg.1050, 525341.3.peg.1075, 525341.3.peg.1836, 525341.3.peg.1659, 525341.3.peg.823, 525341.3.peg.1424, 525341.3.peg.1320, 525341.3.peg.786, 525341.3.peg.482, 525341.3.peg.517, 525341.3.peg.283, 525341.3.peg.284, 525341.3.peg.615, 525341.3.peg.1422, 525341.3.peg.1423, 525341.3.peg.799, 525341.3.peg.488, 525341.3.peg.1053, 525341.3.peg.1223

Subsystem: Cell wall biosynthesis